Path2Models BMID000000142837: D-Alanine metabolism
Organism: Chlamydia trachomatis L2b/Ams4
1 reaction and 1 gene.
The model assigns no subsystems; reactions are grouped by the KEGG pathway of their KEGG reaction, so a group may be only a fragment of its pathway. Arrows are two-way because the pipeline did not curate directions.

reaction | equation | compartment | EC | gene rule | PMID
D-alanine:D-alanine ligase (ADP-forming) | H(+) + D-alanyl-D-alanine + ADP + phosphate ⇌ 2 D-alanine zwitterion + ATP | intracellular | 6.3.2.4 | MetaCyc_GJU4_811_MONOMER | -